# Biosynthesis of nucleotide sugars - Metapseudomonas resinovorans
KEGG pathway pre01250
Organism: Metapseudomonas resinovorans (Prokaryotes > Bacteria > other Gammaproteobacteria > Metapseudomonas)
The steps and any description are KEGG's general ones. This genome's genes are matched to them by orthology.
Class: Pathway map

UDP-MurNAc biosynthesis, Fru-6P => UDP-MurNAc (module M00995, complete in this genome):
Step 1: D-Fructose 6-phosphate => D-Glucosamine 6-phosphate. L-Glutamine + D-Fructose 6-phosphate <=> L-Glutamate + D-Glucosamine 6-phosphate (R00768, EC 2.6.1.16). Catalysed by glutamine---fructose-6-phosphate transaminase (isomerizing): glmS (PCA10_56320).
Step 2: D-Glucosamine 6-phosphate => alpha-D-Glucosamine 1-phosphate. alpha-D-Glucosamine 1-phosphate <=> D-Glucosamine 6-phosphate (R02060, EC 5.4.2.10). Catalysed by phosphoglucosamine mutase: glmM (PCA10_49160).
Step 3: alpha-D-Glucosamine 1-phosphate => N-Acetyl-alpha-D-glucosamine 1-phosphate. Acetyl-CoA + alpha-D-Glucosamine 1-phosphate <=> CoA + N-Acetyl-alpha-D-glucosamine 1-phosphate (R05332, EC 2.3.1.157). Catalysed by bifunctional UDP-N-acetylglucosamine pyrophosphorylase / glucosamine-1-phosphate N-acetyltransferase: glmU (PCA10_56340).
Step 4: N-Acetyl-alpha-D-glucosamine 1-phosphate => UDP-N-acetyl-alpha-D-glucosamine. UTP + N-Acetyl-alpha-D-glucosamine 1-phosphate <=> Diphosphate + UDP-N-acetyl-alpha-D-glucosamine (R00416, EC 2.7.7.23). Catalysed by bifunctional UDP-N-acetylglucosamine pyrophosphorylase / glucosamine-1-phosphate N-acetyltransferase: glmU.
Step 5: UDP-N-acetyl-alpha-D-glucosamine => UDP-N-acetyl-3-(1-carboxyvinyl)-D-glucosamine. Phosphoenolpyruvate + UDP-N-acetyl-alpha-D-glucosamine <=> UDP-N-acetyl-3-(1-carboxyvinyl)-D-glucosamine + Orthophosphate (R00660, EC 2.5.1.7). Catalysed by UDP-N-acetylglucosamine 1-carboxyvinyltransferase: murA (PCA10_10410).
Step 6: UDP-N-acetyl-3-(1-carboxyvinyl)-D-glucosamine => UDP-N-acetylmuramate. UDP-N-acetylmuramate + NAD+ <=> UDP-N-acetyl-3-(1-carboxyvinyl)-D-glucosamine + NADH + H+ (R03191, EC 1.3.1.98). Catalysed by UDP-N-acetylmuramate dehydrogenase: murB (PCA10_21500). Alternatively: UDP-N-acetylmuramate + NADP+ <=> UDP-N-acetyl-3-(1-carboxyvinyl)-D-glucosamine + NADPH + H+ (R03192, EC 1.3.1.98). Catalysed by UDP-N-acetylmuramate dehydrogenase: murB.

ADP-LDmanHep biosynthesis, sedoheptulose-7P => ADP-LDmanHep (module M00064, complete in this genome):
Step 1: Sedoheptulose 7-phosphate <=> D-glycero-beta-D-manno-Heptose 7-phosphate (R05645, EC 5.3.1.28). Catalysed by D-sedoheptulose 7-phosphate isomerase: gmhA (PCA10_10650), gmhA (PCA10_12810).
Step 2: D-glycero-beta-D-manno-Heptose 7-phosphate => D-glycero-beta-D-manno-Heptose 1,7-bisphosphate. ATP + D-glycero-beta-D-manno-Heptose 7-phosphate <=> ADP + D-glycero-beta-D-manno-Heptose 1,7-bisphosphate (R05646, EC 2.7.1.167). Catalysed by D-beta-D-heptose 7-phosphate kinase / D-beta-D-heptose 1-phosphate adenosyltransferase: hldE (PCA10_52220).
Step 3: D-glycero-beta-D-manno-Heptose 1,7-bisphosphate => D-glycero-beta-D-manno-Heptose 1-phosphate. D-glycero-beta-D-manno-Heptose 1,7-bisphosphate + H2O <=> D-glycero-beta-D-manno-Heptose 1-phosphate + Orthophosphate (R05647, EC 3.1.3.82). Catalysed by D-glycero-D-manno-heptose 1,7-bisphosphate phosphatase: PCA10_00090.
Step 4: D-glycero-beta-D-manno-Heptose 1-phosphate => ADP-D-glycero-beta-D-manno-heptose. ATP + D-glycero-beta-D-manno-Heptose 1-phosphate <=> Diphosphate + ADP-D-glycero-beta-D-manno-heptose (R05644, EC 2.7.7.70). Catalysed by D-beta-D-heptose 7-phosphate kinase / D-beta-D-heptose 1-phosphate adenosyltransferase: hldE.
Step 5: ADP-D-glycero-beta-D-manno-heptose <=> ADP-L-glycero-beta-D-manno-heptose (R05176, EC 5.1.3.20). Catalysed by ADP-L-glycero-D-manno-heptose 6-epimerase: hldD (PCA10_39500).

CMP-KDO biosynthesis, ribulose-5P => CMP-KDO (module M00063, complete in this genome):
Step 1: D-Ribulose 5-phosphate => D-Arabinose 5-phosphate. D-Arabinose 5-phosphate <=> D-Ribulose 5-phosphate (R01530, EC 5.3.1.13). Catalysed by arabinose-5-phosphate isomerase: kdsD (PCA10_10340).
Step 2: D-Arabinose 5-phosphate => 3-Deoxy-D-manno-octulosonate 8-phosphate. 3-Deoxy-D-manno-octulosonate 8-phosphate + Orthophosphate <=> Phosphoenolpyruvate + D-Arabinose 5-phosphate + H2O (R03254, EC 2.5.1.55). Catalysed by 2-dehydro-3-deoxyphosphooctonate aldolase (KDO 8-P synthase): kdsA (PCA10_45150).
Step 3: 3-Deoxy-D-manno-octulosonate 8-phosphate => 3-Deoxy-D-manno-octulosonate. 3-Deoxy-D-manno-octulosonate 8-phosphate + H2O <=> 3-Deoxy-D-manno-octulosonate + Orthophosphate (R03350, EC 3.1.3.45). Catalysed by 3-deoxy-D-manno-octulosonate 8-phosphate phosphatase (KDO 8-P phosphatase): kdsC (PCA10_10330).
Step 4: 3-Deoxy-D-manno-octulosonate => CMP-3-deoxy-D-manno-octulosonate. CTP + 3-Deoxy-D-manno-octulosonate <=> Diphosphate + CMP-3-deoxy-D-manno-octulosonate (R03351, EC 2.7.7.38). Catalysed by 3-deoxy-manno-octulosonate cytidylyltransferase (CMP-KDO synthetase): kdsB (PCA10_21480).

dTDP-L-Rha biosynthesis, Glc-1P => dTDP-L-Rha (module M00793, complete in this genome):
Step 1: D-Glucose 1-phosphate => dTDP-glucose. dTTP + D-Glucose 1-phosphate <=> Diphosphate + dTDP-glucose (R02328, EC 2.7.7.24). Catalysed by glucose-1-phosphate thymidylyltransferase: rmlA (PCA10_53830).
Step 2: dTDP-glucose => dTDP-4-oxo-6-deoxy-D-glucose. dTDP-glucose <=> dTDP-4-oxo-6-deoxy-D-glucose + H2O (R06513, EC 4.2.1.46). Catalysed by dTDP-glucose 4,6-dehydratase: rmlB (PCA10_53820).
Step 3: dTDP-4-oxo-6-deoxy-D-glucose <=> dTDP-4-dehydro-beta-L-rhamnose (R06514, EC 5.1.3.13). Catalysed by dTDP-4-dehydrorhamnose 3,5-epimerase: rmlC (PCA10_53840).
Step 4: dTDP-4-dehydro-beta-L-rhamnose => dTDP-L-rhamnose. dTDP-L-rhamnose + NADP+ <=> dTDP-4-dehydro-beta-L-rhamnose + NADPH + H+ (R02777, EC 1.1.1.133). Catalysed by dTDP-4-dehydrorhamnose reductase: PCA10_06610, rmlD (PCA10_53850).

UDP-MurNAc biosynthesis, anhMurNAc => UDP-MurNAc (module M00996, complete in this genome):
Step 1: 1,6-Anhydro-N-acetyl-beta-muramate => N-Acetylmuramic acid 6-phosphate. ATP + 1,6-Anhydro-N-acetyl-beta-muramate + H2O <=> ADP + N-Acetylmuramic acid 6-phosphate (R12755, EC 2.7.1.170). Catalysed by anhydro-N-acetylmuramic acid kinase: anmK (PCA10_05720).
Step 2: N-Acetylmuramic acid 6-phosphate => N-Acetylmuramate. N-Acetylmuramic acid 6-phosphate + H2O <=> N-Acetylmuramate + Orthophosphate (R11785, EC 3.1.3.105). Catalysed by N-acetyl-D-muramate 6-phosphate phosphatase: PCA10_39230.
Step 3: N-Acetylmuramate => N-Acetylmuramic acid alpha-1-phosphate. N-Acetylmuramate + ATP <=> N-Acetylmuramic acid alpha-1-phosphate + ADP (R11024, EC 2.7.1.221). Catalysed by N-acetylmuramate 1-kinase: PCA10_05430.
Step 4: N-Acetylmuramic acid alpha-1-phosphate => UDP-N-acetylmuramate. N-Acetylmuramic acid alpha-1-phosphate + UTP <=> UDP-N-acetylmuramate + Diphosphate (R11025, EC 2.7.7.99). Catalysed by N-acetyl-alpha-D-muramate 1-phosphate uridylyltransferase: PCA10_05440.

GDP-Man biosynthesis, Fru-6P => GDP-Man (module M01000, complete in this genome):
Step 1: D-Fructose 6-phosphate <=> D-Mannose 6-phosphate. D-Mannose 6-phosphate <=> D-Fructose 6-phosphate (R00772, EC 5.3.1.8). Catalysed by mannose-1-phosphate guanylyltransferase / mannose-6-phosphate isomerase: algA (PCA10_11770), algA (PCA10_38150).
Step 2: D-Mannose 6-phosphate <=> D-Mannose 1-phosphate (R01818, EC 5.4.2.8). Catalysed by phosphomannomutase / phosphoglucomutase: algC (PCA10_55240).
Step 3: D-Mannose 1-phosphate => GDP-mannose. GTP + D-Mannose 1-phosphate <=> Diphosphate + GDP-mannose (R00885, EC 2.7.7.13). Catalysed by mannose-1-phosphate guanylyltransferase / mannose-6-phosphate isomerase: algA.

UDP-Glc biosynthesis, Glc => UDP-Glc (module M00549, partly present):
Step 1: alpha-D-Glucose => alpha-D-Glucose 6-phosphate. Reaction R01786 or R02189. No gene is listed for this step.
Step 2: alpha-D-Glucose 6-phosphate => D-Glucose 1-phosphate. D-Glucose 1-phosphate <=> alpha-D-Glucose 6-phosphate (R00959, EC 5.4.2.2). Catalysed by phosphomannomutase / phosphoglucomutase: algC.
Step 3: D-Glucose 1-phosphate => UDP-glucose. UTP + D-Glucose 1-phosphate <=> Diphosphate + UDP-glucose (R00289, EC 2.7.7.9). Catalysed by UTP--glucose-1-phosphate uridylyltransferase: galU (PCA10_25910).

GDP-DDmanHep biosynthesis, sedoheptulose-7P => GDP-DDmanHep (module M01028, partly present):
Step 1: Sedoheptulose 7-phosphate <=> D-glycero-alpha-D-manno-Heptose 7-phosphate (R09769, EC 5.3.1.28). Catalysed by D-sedoheptulose 7-phosphate isomerase: gmhA.
Step 2: D-glycero-alpha-D-manno-Heptose 7-phosphate => D-glycero-alpha-D-manno-Heptose 1,7-bisphosphate. Reaction R09770. No gene is listed for this step.
Step 3: D-glycero-alpha-D-manno-Heptose 1,7-bisphosphate => D-glycero-alpha-D-manno-Heptose 1-phosphate. D-glycero-alpha-D-manno-Heptose 1,7-bisphosphate + H2O <=> D-glycero-alpha-D-manno-Heptose 1-phosphate + Orthophosphate (R09771, EC 3.1.3.83). Catalysed by D-glycero-D-manno-heptose 1,7-bisphosphate phosphatase: PCA10_00090.
Step 4: D-glycero-alpha-D-manno-Heptose 1-phosphate => GDP-D-glycero-alpha-D-manno-heptose. Reaction R09772. No gene is listed for this step.

Further reactions:
- UDP-N-acetyl-alpha-D-glucosamine => UDP-2-acetamido-4-dehydro-2,6-dideoxyglucose. UDP-N-acetyl-alpha-D-glucosamine <=> UDP-2-acetamido-4-dehydro-2,6-dideoxyglucose + H2O (R10266, EC 4.2.1.135). Catalysed by UDP-N-acetylglucosamine 4,6-dehydratase: wbpM (PCA10_19870).
- CDP-4-dehydro-6-deoxy-D-glucose => CDP-4-dehydro-3,6-dideoxy-D-glucose. CDP-4-dehydro-3,6-dideoxy-D-glucose + NAD+ + H2O <=> CDP-4-dehydro-6-deoxy-D-glucose + NADH + H+ (R03391, EC 1.17.1.1). Catalysed by CDP-4-dehydro-6-deoxyglucose reductase, E3: PCA10_54520.
- CDP-4-dehydro-6-deoxy-D-glucose => CDP-4-dehydro-3,6-dideoxy-D-glucose. CDP-4-dehydro-3,6-dideoxy-D-glucose + NADP+ + H2O <=> CDP-4-dehydro-6-deoxy-D-glucose + NADPH + H+ (R03392, EC 1.17.1.1). Catalysed by CDP-4-dehydro-6-deoxyglucose reductase, E3: PCA10_54520.
- UDP-N-acetyl-alpha-D-glucosamine => UDP-N-acetyl-2-amino-2-deoxy-D-glucuronate. UDP-N-acetyl-alpha-D-glucosamine + 2 NAD+ + H2O <=> UDP-N-acetyl-2-amino-2-deoxy-D-glucuronate + 2 NADH + 2 H+ (R00421, EC 1.1.1.136). Catalysed by UDP-N-acetyl-D-glucosamine dehydrogenase: PCA10_19780.
- UDP-glucose => UDP-glucuronate. UDP-glucose + H2O + 2 NAD+ <=> UDP-glucuronate + 2 NADH + 2 H+ (R00286, EC 1.1.1.22). Catalysed by UDPglucose 6-dehydrogenase: ugd (PCA10_25900).
- UDP-N-acetyl-alpha-D-glucosamine <=> UDP-N-acetyl-D-mannosamine (R00420, EC 5.1.3.14). Catalysed by UDP-N-acetylglucosamine 2-epimerase (non-hydrolysing): wecB (PCA10_17490).
- UDP-glucose <=> UDP-alpha-D-galactose (R00291, EC 5.1.3.2). Catalysed by UDP-glucose 4-epimerase: PCA10_00940, PCA10_06620.
- GDP-mannose => GDP-D-mannuronate. GDP-mannose + H2O + 2 NAD+ <=> GDP-D-mannuronate + 2 NADH + 2 H+ (R00880, EC 1.1.1.132). Catalysed by GDP-mannose 6-dehydrogenase: algD (PCA10_11880), algD (PCA10_38230).
- alpha-D-Glucose 6-phosphate <=> D-Fructose 6-phosphate (R13199, EC 5.3.1.9). Catalysed by glucose-6-phosphate isomerase: pgi (PCA10_48920).
- N-Acetyl-D-glucosamine => N-Acetyl-alpha-D-glucosamine 1-phosphate. N-Acetyl-D-glucosamine + ATP <=> N-Acetyl-alpha-D-glucosamine 1-phosphate + ADP (R08968, EC 2.7.1.162, 2.7.1.-). Catalysed by N-acetylmuramate 1-kinase: PCA10_05430.

Modules complete in this genome:
- CMP-KDO biosynthesis, ribulose-5P => CMP-KDO (M00063)
- ADP-LDmanHep biosynthesis, sedoheptulose-7P => ADP-LDmanHep (M00064)
- dTDP-L-Rha biosynthesis, Glc-1P => dTDP-L-Rha (M00793)
- UDP-GlcNAc biosynthesis, prokaryotes, Fru-6P => UDP-GlcNAc (M00909)
- UDP-MurNAc biosynthesis, Fru-6P => UDP-MurNAc (M00995)
- UDP-MurNAc biosynthesis, anhMurNAc => UDP-MurNAc (M00996)
- GDP-Man biosynthesis, Fru-6P => GDP-Man (M01000)
